One subsystem of AGORA 1.03 Bacteroides pyogenes DSM20611, a genome-scale metabolic model of Bacteroides pyogenes DSM20611: 9 reactions and 12 genes.

reaction | equation | compartment | EC | gene rule | PMID
Alanine dehydrogenase (EC 1.4.1.1) | L-alanine + H2O + NAD+ ⇌ H+ + NADH + Ammonium + pyruvate | cytosol | - | g.207059.CDS.570 | -
Alanine Racemase | L-alanine ⇌ D-alanine | cytosol | 5.1.1.1 | g.207059.CDS.1423 | -
D-alanine--D-alanine ligase (EC 6.3.2.4) | 2 D-alanine + ATP → ADP + D-Alanyl-D-alanine + H+ + phosphate | cytosol | - | unknown gene | -
Argininosuccinate Lyase | N(omega)-(L-Arginino)succinate ⇌ L-argininium(1+) + Fumarate | cytosol | 4.3.2.1 | g.207059.CDS.2834 | -
argininosuccinate synthase, reversible | L-aspartate(1-) + ATP + L-citrulline ⇌ AMP + N(omega)-(L-Arginino)succinate + H+ + Diphosphate | cytosol | - | g.207059.CDS.2706 | -
asparagine synthetase | L-aspartate(1-) + ATP + Ammonium → AMP + L-asparagine + H+ + Diphosphate | cytosol | 6.3.1.1, 6.3.5.4 | g.207059.CDS.1387 | -
L-Asparagine Amidohydrolase / Cyanoamino Acid Metabolism / Nitrogen Metabolism Ec:3.5.1.1 Ec:3.5.1.38 | L-asparagine + H2O → L-aspartate(1-) + Ammonium | cytosol | - | g.207059.CDS.430 or g.207059.CDS.1374 | -
L-aspartase | L-aspartate(1-) → Fumarate + Ammonium | cytosol | 4.3.1.1 | g.207059.CDS.1636 | -
Aspartate Transaminase | 2-Oxoglutarate + L-aspartate(1-) ⇌ L-glutamate(1-) + Oxaloacetate | cytosol | 2.6.1.1 | g.207059.CDS.476 or g.207059.CDS.1576 or g.207059.CDS.1701 or g.207059.CDS.960 | -

Genes: g.207059.CDS.570, g.207059.CDS.1423, g.207059.CDS.2834, g.207059.CDS.2706, g.207059.CDS.1387, g.207059.CDS.1636, g.207059.CDS.476, g.207059.CDS.1576, g.207059.CDS.1701, g.207059.CDS.960, g.207059.CDS.430, g.207059.CDS.1374

Subsystem: Alanine and aspartate metabolism